One subsystem of Arnold2014_WT_cold_Loopless_Rmax (HAHerrmann/FluxSamplingCol0Fum2), a genome-scale metabolic model of Arabidopsis thaliana: 4 reactions and 66 genes.

reaction | equation | compartment | EC | gene rule | PMID
NADH dehydrogenase (Q) | 5 H+, proton [mitochondrion] + Ubiquinone [mitochondrion] + NADH [mitochondrion] => Ubiquinol [mitochondrion] + NAD+ [mitochondrion] + 4 H+, proton [intermembraneSpace] | several | 1.6.5.3 | (ATMG01275 or ATMG01120 or ATMG00516) and (ATMG00285 or ATMG01320) and ATMG00990 and (nad4 [ATMG00580] or nad4L [ATMG00650]) and (ATMG00513 or ATMG00665 or ATMG00060) and nad6 [ATMG00270] and nad7 [ATMG00510] and ATMG00070 and EMB1467 [AT5G37510] and AT5G11770 (AT1G79010 or AT1G16700) and CI51 [AT5G08530] and AT4G02580 | -
ATP synthase | Orthophosphate [mitochondrion] + ADP [mitochondrion] + 4 H+, proton [intermembraneSpace] <=> 3 H+, proton [mitochondrion] + ATP [mitochondrion] + H2O, water [mitochondrion] | several | 3.6.3.14 | 3*(atp1 [ATMG01190]) and 3*(AT5G08670 or AT5G08690 or AT5G08680) and ATP3 [AT2G33040] and (ATP5 [AT5G13450] or AT5G47030) and AT1G51650 and (ATMG00410 or ATMG01170) and 2*(ATMG00640 or ATMG00480) and 12*(ATMG01080 or AT2G07671) and ATPQ [AT3G52300] | -
Cytc reductase | 2 H+, proton [mitochondrion] + Ubiquinol [mitochondrion] + 2 Oxidized cytochrome c [mitochondrion] => Ubiquinone [mitochondrion] + 4 H+, proton [intermembraneSpace] + 2 Reduced cytochrome c [mitochondrion] | several | 1.10.2.2 | (AT1G51980 or MPPalpha [AT3G16480]) and MPPBETA [AT3G02090] and (AT2G07727 or ATMG00220) and (AT3G27240 or AT5G40810) and (AT5G13440 or AT5G13430) and (AT2G01090 or AT1G15120) and (AT4G32470 or AT5G25450) and (AT3G10860 or AT5G05370) and AT3G52730 | -
Cytc oxidase | 8 H+, proton [mitochondrion] + 4 Reduced cytochrome c [mitochondrion] + O2, oxygen [mitochondrion] => 2 H2O, water [mitochondrion] + 4 Oxidized cytochrome c [mitochondrion] + 4 H+, proton [intermembraneSpace] | several | 1.9.3.1 | cox1 [ATMG01360] and cox2 [ATMG00160] and ATMG00730 and (AT3G15640 or AT1G80230) and (AT2G47380 or AT3G62400 or AT5G61310) and AT4G37380 and (COX6B [AT1G22450] or AT5G57815 or AT4G28060) | -

Subsystem: oxidative phosphorylation